Photobacterium_sp_A22_bc66_testmultiplegenomes (TheMEMOLab/SalmonMicrobialGenomeAtlas_SMGA): Glutathione metabolism
Organism: an organism or community that the file does not name
8 reactions and 13 genes.

1. (5-Glutamyl)-peptide:amino-acid 5-glutamyltransferase (5GLUP5T1)
   L-3-Cyanoalanine + L-glutamate + H+ ⇌ gamma-Glutamyl-beta-cyanoalanine + H2O  (cytosol)
   Genes: Photobacterium_sp._A22_bc66__testmultiplegenomes.RAST.CDS.277

2. (5-Glutamyl)-peptide:amino-acid 5-glutamyltransferase (5GLUP5T2)
   L-3-Cyanoalanine + L-glutamate + 2 H+ → gamma-Glutamyl-3-aminopropiononitrile + CO2 + H2O  (cytosol)
   Genes: Photobacterium_sp._A22_bc66__testmultiplegenomes.RAST.CDS.277

3. Alanyl Aminopeptidase (Cys-Gly) (AMPTASECG), EC 3.4.11.1, 3.4.11.2, 3.4.11.23
   L-cysteinylglycine + H2O → L-cysteine + Glycine  (cytosol)
   Genes: Photobacterium_sp._A22_bc66__testmultiplegenomes.RAST.CDS.1001 or Photobacterium_sp._A22_bc66__testmultiplegenomes.RAST.CDS.4519 or Photobacterium_sp._A22_bc66__testmultiplegenomes.RAST.CDS.2234 or Photobacterium_sp._A22_bc66__testmultiplegenomes.RAST.CDS.3503 or Photobacterium_sp._A22_bc66__testmultiplegenomes.RAST.CDS.4519 or (Photobacterium_sp._A22_bc66__testmultiplegenomes.RAST.CDS.3258 or Photobacterium_sp._A22_bc66__testmultiplegenomes.RAST.CDS.3256 or Photobacterium_sp._A22_bc66__testmultiplegenomes.RAST.CDS.3257)

4. Gamma-Glutamylcysteine Synthetase (GLUCYS), EC 6.3.2.2
   ATP + L-cysteine + L-glutamate → ADP + gamma-L-Glutamyl-L-cysteine + H+ + phosphate  (cytosol)
   Genes: Photobacterium_sp._A22_bc66__testmultiplegenomes.RAST.CDS.938

5. Glutathione Synthetase (GTHS), EC 6.3.2.3
   ATP + gamma-L-Glutamyl-L-cysteine + Glycine → ADP + Reduced glutathione + H+ + phosphate  (cytosol)
   Genes: Photobacterium_sp._A22_bc66__testmultiplegenomes.RAST.CDS.865

6. Glutathione Peroxidase (GTHP)
   2 Reduced glutathione + Hydrogen peroxide → Oxidized glutathione + 2 H2O  (cytosol)
   Genes: Photobacterium_sp._A22_bc66__testmultiplegenomes.RAST.CDS.5315 or Photobacterium_sp._A22_bc66__testmultiplegenomes.RAST.CDS.5314

7. glutathione disulfide reductase (GTHRD)
   2 Reduced glutathione + NADP+ ⇌ Oxidized glutathione + H+ + NADPH  (cytosol)
   Genes: Photobacterium_sp._A22_bc66__testmultiplegenomes.RAST.CDS.315

8. Gamma-glutamyltransferase (GGTA)
   L-cysteinylglycine + L-glutamate → Reduced glutathione + H2O  (cytosol)
   Genes: Photobacterium_sp._A22_bc66__testmultiplegenomes.RAST.CDS.277

Genes: Photobacterium_sp._A22_bc66__testmultiplegenomes.RAST.CDS.277, Photobacterium_sp._A22_bc66__testmultiplegenomes.RAST.CDS.1001, Photobacterium_sp._A22_bc66__testmultiplegenomes.RAST.CDS.4519, Photobacterium_sp._A22_bc66__testmultiplegenomes.RAST.CDS.2234, Photobacterium_sp._A22_bc66__testmultiplegenomes.RAST.CDS.3503, Photobacterium_sp._A22_bc66__testmultiplegenomes.RAST.CDS.3258, Photobacterium_sp._A22_bc66__testmultiplegenomes.RAST.CDS.3256, Photobacterium_sp._A22_bc66__testmultiplegenomes.RAST.CDS.3257, Photobacterium_sp._A22_bc66__testmultiplegenomes.RAST.CDS.938, Photobacterium_sp._A22_bc66__testmultiplegenomes.RAST.CDS.5315, Photobacterium_sp._A22_bc66__testmultiplegenomes.RAST.CDS.5314, Photobacterium_sp._A22_bc66__testmultiplegenomes.RAST.CDS.315, Photobacterium_sp._A22_bc66__testmultiplegenomes.RAST.CDS.865